AGORA 1.03 Staphylococcus capitis CR0101: Propanoate metabolism
Organism: Staphylococcus capitis CR0101
9 reactions and 9 genes.

1. 2-Hydroxybutyrate:NAD+ Oxidoreductase, EC 1.1.1.27
   2-Hydroxybutyrate + NAD+ <=> 2-Oxobutanoate + H+ + NADH  (cytosol)
   Genes: g.209242.CDS.1438

2. Acetoacetyl Coenzyme A:Acetate Coa-Transferase, EC 6.2.1.16
   acetoacetate + ATP + CoA => Acetoacetyl-CoA + AMP + Diphosphate  (cytosol)
   Genes: (g.209242.CDS.1877 or g.209242.CDS.1051) and unknown gene

3. (S)-Methylmalonyl-CoA hydrolase
   H2O + (S)-methylmalonyl-CoA(5-) => Methylmalonate + CoA + H+  (cytosol)
   Genes: g.209242.CDS.362

4. 3-Oxopropanoate:NADP+ oxidoreductase (decarboxylating, CoA-acetylating)
   CoA + 3-oxopropanoate + NADP+ <=> H+ + Malonyl-CoA + NADPH  (cytosol)
   Genes: g.209242.CDS.756

5. Malonyl CoA pyruvate carboxytransferase
   Malonyl-CoA + pyruvate <=> Acetyl-CoA + Oxaloacetate  (cytosol)
   Genes: g.209242.CDS.807

6. S 2 Methyl 3 oxopropanoyl CoA pyruvate carboxyltransferase
   (S)-methylmalonyl-CoA(5-) + pyruvate <=> Oxaloacetate + Propanoyl-CoA  (cytosol)
   Genes: g.209242.CDS.807

7. Phosphate acetyltransferase, EC 2.3.1.222, 2.3.1.8
   phosphate + Propanoyl-CoA => CoA + Propanoyl phosphate  (cytosol)
   Genes: g.209242.CDS.1874

8. Propionate kinase, EC 2.7.2.15
   ADP + Propanoyl phosphate <=> ATP + propionate  (cytosol)
   Genes: g.209242.CDS.229

9. Acetate Coenzyme A Ligase (ADP-Forming), EC 6.2.1.13
   ATP + CoA + propionate => ADP + phosphate + Propanoyl-CoA  (cytosol)
   Genes: unknown gene and g.209242.CDS.888

Genes: g.209242.CDS.1438, g.209242.CDS.1877, g.209242.CDS.1051, g.209242.CDS.888, g.209242.CDS.807, g.209242.CDS.362, g.209242.CDS.756, g.209242.CDS.229, g.209242.CDS.1874